# Porphyrin metabolism - Vibrio sp. STUT-A16
KEGG pathway vis00860
Organism: Vibrio sp. STUT-A16 (Prokaryotes > Bacteria > other Gammaproteobacteria > Vibrio)
Derived from the reference map by orthology, which does not show that the pathway is active here.
Only part of this genome's gene assignments is listed here.
Class: Metabolism > Metabolism of cofactors and vitamins

Porphyrins are a group of chemical compounds with the backbone ring structure consisting of four linked pyrrole units. Metal complexes of porphyrins, as well as those of corrinoids with the one-carbon shorter ring structure, play important biological roles. They include iron-containing heme, magnesium-containing chlorophyll, nickel-containing coenzyme F430 and cobalt-containing cobamide (such as vitamin B12 coenzyme) as shown in this map.

Heme biosynthesis, plants and bacteria, glutamate => heme (module M00121, complete in this genome)
1) L-Glutamate => L-Glutamyl-tRNA(Glu). tRNA(Glu) + L-Glutamate + ATP <=> L-Glutamyl-tRNA(Glu) + Diphosphate + AMP (R05578, EC 6.1.1.17). Catalysed by glutamyl-tRNA synthetase: gltX (VspSTUT16_23640).
2) L-Glutamyl-tRNA(Glu) => (S)-4-Amino-5-oxopentanoate. L-Glutamyl-tRNA(Glu) + NADPH + H+ <=> (S)-4-Amino-5-oxopentanoate + tRNA(Glu) + NADP+ (R04109, EC 1.2.1.70). Catalysed by glutamyl-tRNA reductase: hemA (VspSTUT16_23840).
3) (S)-4-Amino-5-oxopentanoate => 5-Aminolevulinate. 5-Aminolevulinate <=> (S)-4-Amino-5-oxopentanoate (R02272, EC 5.4.3.8). Catalysed by glutamate-1-semialdehyde 2,1-aminomutase: hemL (VspSTUT16_05510).
4) 5-Aminolevulinate => Porphobilinogen. Reaction R00036.
5) Porphobilinogen => Hydroxymethylbilane. 4 Porphobilinogen + H2O <=> Hydroxymethylbilane + 4 Ammonia (R00084, EC 2.5.1.61). Catalysed by hydroxymethylbilane synthase: hemC (VspSTUT16_00580).
6) Hydroxymethylbilane => Uroporphyrinogen III. Hydroxymethylbilane <=> Uroporphyrinogen III + H2O (R03165, EC 4.2.1.75). Catalysed by uroporphyrinogen-III synthase: hemD (VspSTUT16_00570).
7) Uroporphyrinogen III => Coproporphyrinogen III. Uroporphyrinogen III <=> Coproporphyrinogen III + 4 CO2 (R03197, EC 4.1.1.37). Catalysed by uroporphyrinogen decarboxylase: hemE (VspSTUT16_01410).
8) Coproporphyrinogen III => Protoporphyrinogen IX. Coproporphyrinogen III + Oxygen <=> Protoporphyrinogen IX + 2 CO2 + 2 H2O (R03220, EC 1.3.3.3). Catalysed by coproporphyrinogen III oxidase: hemF (VspSTUT16_30730).
9) Protoporphyrinogen IX => Protoporphyrin. Protoporphyrinogen IX + 3 Quinone <=> Protoporphyrin + 3 Hydroquinone (R09489, EC 1.3.5.3). Catalysed by menaquinone-dependent protoporphyrinogen oxidase: hemG (VspSTUT16_00220).
10) Protoporphyrin => Heme. Protoporphyrin + Fe2+ <=> Heme + 2 H+ (R00310, EC 4.98.1.1). Catalysed by protoporphyrin/coproporphyrin ferrochelatase: hemH (VspSTUT16_23110).

Cobalamin biosynthesis, cobyrinate a,c-diamide => cobalamin (module M00122, complete in this genome)
1) Cob(II)yrinate a,c diamide => Adenosyl cobyrinate a,c diamide. Reaction R12184.
2) Adenosyl cobyrinate a,c diamide => Adenosyl cobyrinate hexaamide. Adenosyl cobyrinate a,c diamide + 4 L-Glutamine + 4 ATP + 4 H2O <=> Adenosyl cobyrinate hexaamide + 4 L-Glutamate + 4 Orthophosphate + 4 ADP (R05225, EC 6.3.5.10). Catalysed by adenosylcobyric acid synthase: cobQ (VspSTUT16_31450).
3) Adenosyl cobyrinate hexaamide => Adenosyl cobinamide. Reaction R07302.
4) Adenosyl cobinamide => Adenosyl cobinamide phosphate. Adenosyl cobinamide + ATP <=> Adenosyl cobinamide phosphate + ADP (R05221, EC 2.7.1.156). Catalysed by adenosylcobinamide kinase / adenosylcobinamide-phosphate guanylyltransferase: cobU (VspSTUT16_18440). Alternatively: Adenosyl cobinamide + GTP <=> Adenosyl cobinamide phosphate + GDP (R06558, EC 2.7.1.156). Catalysed by adenosylcobinamide kinase / adenosylcobinamide-phosphate guanylyltransferase: cobU.
5) Adenosyl cobinamide phosphate => Adenosine-GDP-cobinamide. Adenosyl cobinamide phosphate + GTP <=> Adenosine-GDP-cobinamide + Diphosphate (R05222, EC 2.7.7.62). Catalysed by adenosylcobinamide kinase / adenosylcobinamide-phosphate guanylyltransferase: cobU.
6) New starting compound: Dimethylbenzimidazole => N1-(5-Phospho-alpha-D-ribosyl)-5,6-dimethylbenzimidazole. Nicotinate D-ribonucleotide + Dimethylbenzimidazole <=> Nicotinate + N1-(5-Phospho-alpha-D-ribosyl)-5,6-dimethylbenzimidazole + H+ (R04148, EC 2.4.2.21). Catalysed by nicotinate-nucleotide--dimethylbenzimidazole phosphoribosyltransferase: cobT (VspSTUT16_18460).
7) N1-(5-Phospho-alpha-D-ribosyl)-5,6-dimethylbenzimidazole => alpha-Ribazole. Reaction R04594.
8) Adenosine-GDP-cobinamide + alpha-Ribazole => Cobamide coenzyme. Cobamide coenzyme + GMP <=> Adenosine-GDP-cobinamide + alpha-Ribazole (R05223, EC 2.7.8.26). Catalysed by adenosylcobinamide-GDP ribazoletransferase: cobS (VspSTUT16_18450).

Further reactions
Uroporphyrinogen III => Precorrin 2. 2 S-Adenosyl-L-methionine + Uroporphyrinogen III <=> 2 S-Adenosyl-L-homocysteine + Precorrin 2 (R03194, EC 2.1.1.107). Catalysed by uroporphyrin-III C-methyltransferase: VspSTUT16_27880; uroporphyrin-III C-methyltransferase: VspSTUT16_00560.
Coproporphyrin III => Fe-coproporphyrin III. Fe-coproporphyrin III + 2 H+ <=> Coproporphyrin III + Fe2+ (R11329, EC 4.99.1.9). Catalysed by protoporphyrin/coproporphyrin ferrochelatase: hemH.
Uroporphyrinogen I => Coproporphyrinogen I. Uroporphyrinogen I <=> Coproporphyrinogen I + 4 CO2 (R04972, EC 4.1.1.37). Catalysed by uroporphyrinogen decarboxylase: hemE.
Heme => Heme O. Heme + H2O + trans,trans-Farnesyl diphosphate <=> Heme O + Diphosphate (R07411, EC 2.5.1.141). Catalysed by heme o synthase: cyoE1 (VspSTUT16_44270), cyoE2 (VspSTUT16_45980).
Heme => Biliverdin-IX-delta + Fe2+. Heme + 3 Reduced acceptor + 3 Oxygen <=> Biliverdin-IX-delta + CO + Fe2+ + 3 Acceptor + 3 H2O (R11816, EC 1.14.99.58). Catalysed by heme oxygenase (biliverdin-IX-beta and delta-forming): VspSTUT16_43300.
Heme => Biliverdin-IX-beta + Fe2+. Heme + 3 Reduced acceptor + 3 Oxygen <=> Biliverdin-IX-beta + CO + Fe2+ + 3 Acceptor + 3 H2O (R11817, EC 1.14.99.58). Catalysed by heme oxygenase (biliverdin-IX-beta and delta-forming): VspSTUT16_43300.

Modules complete in this genome
Heme biosynthesis, plants and bacteria, glutamate => heme (M00121)
Cobalamin biosynthesis, cobyrinate a,c-diamide => cobalamin (M00122)
